sterculate biosynthesis in an organism or community that the file does not name
Subsystem of filtered-Reactions.tbl (DriesClose/Validation-PaRMMoSaHN), a genome-scale metabolic model of an organism or community that the file does not name. It holds 5 reactions and 3 genes.

1. S-Adenosyl-L-methionine:unsaturated-phospholipid methyltransferase (cyclizing) (rxn06373_c0), EC 2.1.1.79
   S-Adenosyl-L-methionine + Phospholipid olefinic fatty acid => H+ + S-Adenosyl-homocysteine + Phospholipid cyclopropane fatty acid  (cytosol)
   Genes: EGBHEG_03665 or EGBHEG_06225 or EGBHEG_10805

2. cyclopropane fatty acid synthase (Phosphatidylethanolamine, n-C16:0) (rxn08206_c0), EC 2.1.1.79
   2 S-Adenosyl-L-methionine + phosphatidylethanolamine dihexadec-9enoyl => 3 H+ + 2 S-Adenosyl-homocysteine + cyclopropane phosphatidylethanolamine dihexadec-9,10-cyclo-anoyl  (cytosol)
   Genes: EGBHEG_03665 or EGBHEG_06225 or EGBHEG_10805

3. cyclopropane fatty acid synthase (Phosphatidylglycerol, n-C16:0) (rxn08207_c0), EC 2.1.1.79
   2 S-Adenosyl-L-methionine + Phosphatidylglycerol dihexadec-9-enoyl => 2 H+ + 2 S-Adenosyl-homocysteine + cyclopropane phosphatidylglycerol dihexadec-9,10-cyclo-anoyl  (cytosol)
   Genes: EGBHEG_03665 or EGBHEG_06225 or EGBHEG_10805

4. cyclopropane fatty acid synthase (Phosphatidylethanolamine, n-C18:0) (rxn08208_c0), EC 2.1.1.79
   2 S-Adenosyl-L-methionine + phosphatidylethanolamine dioctadec-11-enoyl => 3 H+ + 2 S-Adenosyl-homocysteine + cyclopropane phosphatidylethanolamine dioctadec-11,12-cyclo-anoyl  (cytosol)
   Genes: EGBHEG_03665 or EGBHEG_06225 or EGBHEG_10805

5. cyclopropane fatty acid synthase (Phosphatidylglycerol, n-C18:0) (rxn08209_c0), EC 2.1.1.79
   2 S-Adenosyl-L-methionine + Phosphatidylglycerol dioctadec-11-enoyl => 2 H+ + 2 S-Adenosyl-homocysteine + cyclopropane phosphatidylglycerol dioctadec-11,12-cyclo-anoyl  (cytosol)
   Genes: EGBHEG_03665 or EGBHEG_06225 or EGBHEG_10805

Genes: EGBHEG_03665, EGBHEG_06225, EGBHEG_10805